# Cardiolipin Biosynthesis CL(11:0/11:0/22:0/i-24:0) (PW184373)

Organism: Homo sapiens
Category: Metabolic

## Summary
Cardiolipin (CL) is an important component of the inner mitochondrial membrane where it constitutes about 20% of the total lipid composition. It is essential for the optimal function of numerous enzymes that are involved in mitochondrial energy metabolism (Wikipedia). Cardiolipin biosynthesis occurs mainly in the mitochondria, but there also exists an alternative synthesis route for CDP-diacylglycerol that takes place in the endoplasmic reticulum. This second route may supplement this pathway. All membrane-localized enzymes are coloured dark green in the image. First, dihydroxyacetone phosphate (or glycerone phosphate) from glycolysis is used by the cytosolic enzyme glycerol-3-phosphate dehydrogenase [NAD(+)] to synthesize sn-glycerol 3-phosphate. Second, the mitochondrial outer membrane enzyme glycerol-3-phosphate acyltransferase esterifies an acyl-group to the sn-1 position of sn-glycerol 3-phosphate to form 1-acyl-sn-glycerol 3-phosphate (lysophosphatidic acid or LPA). Third, the enzyme 1-acyl-sn-glycerol-3-phosphate acyltransferase converts LPA into phosphatidic acid (PA or 1,2-diacyl-sn-glycerol 3-phosphate) by esterifying an acyl-group to the sn-2 position of the glycerol backbone. PA is then transferred to the inner mitochondrial membrane to continue cardiolipin synthesis. Fourth, magnesium-dependent phosphatidate cytidylyltransferase catalyzes the conversion of PA into CDP-diacylglycerol. Fifth, CDP-diacylglycerol--glycerol-3-phosphate 3-phosphatidyltransferase synthesizes phosphatidylglycerophosphate (PGP). Sixth, phosphatidylglycerophosphatase and protein-tyrosine phosphatase dephosphorylates PGP to form phosphatidylglycerol (PG). Last, cardiolipin synthase catalyzes the synthesis of cardiolipin by transferring a phosphatidyl group from a second CDP-diacylglycerol to PG. It requires a divalent metal cation cofactor.

## References
PMID 16678169, PMID 21173190, PMID 22409430, PMID 18238778, PMID 16460752